A KEGG organism pathway
Organism: Rhizobium sp. SRDI969 (Prokaryotes > Bacteria > Alphaproteobacteria > Rhizobium)
The steps and any description are KEGG's general ones. This genome's genes are matched to them by orthology.
Only part of this genome's gene assignments is listed here.

Reactions:
- UDP-alpha-D-galactose <=> UDP-glucose. UDP-glucose <=> UDP-alpha-D-galactose (R00291, EC 5.1.3.2). Catalysed by UDP-glucose 4-epimerase: galE (N2A41_01175), galE (N2A41_21865).
- Galactan => D-Galactose. Galactan + H2O <=> D-Galactose + Galactan (R01105, EC 3.2.1.23). Catalysed by beta-galactosidase: N2A41_13135.
- D-Glucose 1-phosphate <=> UDP-glucose. UTP + D-Glucose 1-phosphate <=> Diphosphate + UDP-glucose (R00289, EC 2.7.7.9). Catalysed by UTP--glucose-1-phosphate uridylyltransferase: galU (N2A41_18305).
- D-Glucose 1-phosphate <=> alpha-D-Glucose 6-phosphate (R00959, EC 5.4.2.2). Catalysed by phosphoglucomutase: N2A41_18520.

This pathway is Galactose metabolism - Rhizobium sp. SRDI969.
KEGG pathway rhis00052
Class: Metabolism > Carbohydrate metabolism

Modules complete in this genome:
- Galactonate degradation, De Ley-Doudoroff pathway, galactonate => glycerate-3P (M00552)
